Cardiolipin Biosynthesis CL(i-16:0/a-17:0/21:0/21:0) (PW578693)

Organism: Bos taurus
Category: Metabolic
Propagated by homology from PW375022

Description
Cardiolipin (CL) is an important component of the inner mitochondrial membrane where it constitutes about 20% of the total lipid composition. It is essential for the optimal function of numerous enzymes that are involved in mitochondrial energy metabolism (Wikipedia). Cardiolipin biosynthesis occurs mainly in the mitochondria, but there also exists an alternative synthesis route for CDP-diacylglycerol that takes place in the endoplasmic reticulum. This second route may supplement this pathway. All membrane-localized enzymes are coloured dark green in the image. First, dihydroxyacetone phosphate (or glycerone phosphate) from glycolysis is used by the cytosolic enzyme glycerol-3-phosphate dehydrogenase [NAD(+)] to synthesize sn-glycerol 3-phosphate. Second, the mitochondrial outer membrane enzyme glycerol-3-phosphate acyltransferase esterifies an acyl-group to the sn-1 position of sn-glycerol 3-phosphate to form 1-acyl-sn-glycerol 3-phosphate (lysophosphatidic acid or LPA). Third, the enzyme 1-acyl-sn-glycerol-3-phosphate acyltransferase converts LPA into phosphatidic acid (PA or 1,2-diacyl-sn-glycerol 3-phosphate) by esterifying an acyl-group to the sn-2 position of the glycerol backbone. PA is then transferred to the inner mitochondrial membrane to continue cardiolipin synthesis. Fourth, magnesium-dependent phosphatidate cytidylyltransferase catalyzes the conversion of PA into CDP-diacylglycerol. Fifth, CDP-diacylglycerol--glycerol-3-phosphate 3-phosphatidyltransferase synthesizes phosphatidylglycerophosphate (PGP). Sixth, phosphatidylglycerophosphatase and protein-tyrosine phosphatase dephosphorylates PGP to form phosphatidylglycerol (PG). Last, cardiolipin synthase catalyzes the synthesis of cardiolipin by transferring a phosphatidyl group from a second CDP-diacylglycerol to PG. It requires a divalent metal cation cofactor.

Reactions among these elements
1. Dihydroxyacetone phosphate + NADH => Glycerol 3-phosphate + NAD; enzyme: Glycerol-3-phosphate dehydrogenase [NAD(+)], cytoplasmic (GPD1)

Proteins
Glycerol-3-phosphate dehydrogenase [NAD(+)], cytoplasmic (GPD1, Q5EA88); Glycerol-3-phosphate dehydrogenase [NAD(+)], cytoplasmic (GPD1, Q2HJE6); Phosphatidate cytidylyltransferase 2 (CDS2, A0JNC1); CDP-diacylglycerol--glycerol-3-phosphate 3-phosphatidyltransferase, mitochondrial (PGS1, Q2KJ28); Glycerol-3-phosphate acyltransferase; 1-Acyl-sn-glycerol-3-phosphate acyltransferase epsilon; Phosphatidylglycerophosphatase and protein-tyrosine phosphatase 1; Cardiolipin synthase

Genes in the diagram
GPAM, AGPAT4, PTPMT1, CRLS1

Metabolites
Anteisoheptadecanoyl-CoA; CDP-DG(i-16:0/a-17:0); Coenzyme A; Cytidine monophosphate; Cytidine triphosphate; Dihydroxyacetone phosphate; Glycerol 3-phosphate; Hydrogen Ion; Isohexadecanoyl-CoA; NAD; NADH; PG(16:0/16:0); Phosphate; Pyrophosphate; Water